KBase model GCF_000017305.1: Glycerophospholipid metabolism
Organism: Kineococcus radiotolerans SRS30216 = ATCC BAA-149
32 reactions and 15 genes.
The model file names no subsystems; reactions are grouped by the subsystem or pathway that their identifiers have in BiGG, VMH, KEGG or MetaCyc, so a group may be only a fragment of its pathway.

1. 1-tetradecanoyl-sn-glycerol 3-phosphate O-acyltransferase (n-C14:0), EC 2.3.1.51
   H+ + Myristoyl-ACP + 1-tetradecanoyl-sn-glycerol 3-phosphate -> ACP + 1,2-ditetradecanoyl-sn-glycerol 3-phosphate  (cytosol)
   Genes: KRAD_RS17820 and KRAD_RS12990

2. CDP-diacylglycerol synthetase (n-C14:0), EC 2.7.7.41
   CTP + 1,2-ditetradecanoyl-sn-glycerol 3-phosphate <-> PPi + H+ + CDP-1,2-ditetradecanoylglycerol  (cytosol)
   Genes: KRAD_RS03960

3. Phosphatidylglycerol synthase (n-C14:0), EC 2.7.8.5
   Glycerol-3-phosphate + CDP-1,2-ditetradecanoylglycerol <-> CMP + Phosphatidylglycerophosphate ditetradecanoyl  (cytosol)
   Genes: KRAD_RS18510 and KRAD_RS18715 and KRAD_RS03635 and KRAD_RS17865

4. Glycerophosphodiester phosphodiesterase (Glycerophosphoglycerol), EC 3.1.4.46
   H2O + Glycerophosphoglycerol -> H+ + Glycerol-3-phosphate + Glycerol  (cytosol)
   Genes: KRAD_RS01595 and KRAD_RS15870 and KRAD_RS04510 and KRAD_RS09670

5. sn-Glycerol-3-phosphate:NADP+ 2-oxidoreductase, EC 1.1.1.94
   NADP + Glycerol-3-phosphate <-> NADPH + H+ + Glycerone-phosphate  (cytosol)
   Genes: KRAD_RS02970
   KEGG R00844

6. sn-Glycerol-3-phosphate:NAD+ 2-oxidoreductase, EC 1.1.1.8, 1.1.1.94
   NAD + Glycerol-3-phosphate <-> NADH + H+ + Glycerone-phosphate  (cytosol)
   Genes: KRAD_RS02970
   KEGG R00842

7. sn-Glycerol-3-phosphate:(acceptor) 2-oxidoreductase, EC 1.1.5.3, 1.1.99.5
   FAD + H+ + Glycerol-3-phosphate <-> Glycerone-phosphate + FADH2  (cytosol)
   Genes: KRAD_RS23265
   KEGG R00848

8. Phosphatidylglycerol synthase (n-C16:0), EC 2.7.8.5
   Glycerol-3-phosphate + CDP-1,2-dihexadecanoylglycerol <-> CMP + Phosphatidylglycerophosphate dihexadecanoyl  (cytosol)
   Genes: KRAD_RS18715 and KRAD_RS03635 and KRAD_RS18510 and KRAD_RS17865

9. Phosphatidylglycerol synthase (n-C18:1), EC 2.7.8.5
   Glycerol-3-phosphate + CDP-1,2-dioctadec-11-enoylglycerol <-> CMP + Phosphatidylglycerophosphate dioctadec-11-enoyl  (cytosol)
   Genes: KRAD_RS18715 and KRAD_RS03635 and KRAD_RS18510 and KRAD_RS17865

10. Phosphatidylglycerol synthase (n-C18:0), EC 2.7.8.5
   Glycerol-3-phosphate + CDP-1,2-dioctadecanoylglycerol <-> CMP + Phosphatidylglycerophosphate dioctadecanoyl  (cytosol)
   Genes: KRAD_RS18510 and KRAD_RS03635 and KRAD_RS18715 and KRAD_RS17865

11. phosphatidylglycerol phosphate phosphatase (n-C18:0), EC 3.1.3.27
   H2O + Phosphatidylglycerophosphate dioctadecanoyl -> Phosphate + H+ + Phosphatidylglycerol dioctadecanoyl  (cytosol)

12. Phosphatidylglycerol synthase (n-C14:1), EC 2.7.8.5
   Glycerol-3-phosphate + CDP-1,2-ditetradec-7-enoylglycerol <-> CMP + Phosphatidylglycerophosphate ditetradec-7-enoyl  (cytosol)
   Genes: KRAD_RS18510 and KRAD_RS03635 and KRAD_RS18715 and KRAD_RS17865

13. CTP:sn-glycerol-3-phosphate cytidylyltransferase, EC 2.7.7.39
   CTP + Glycerol-3-phosphate <-> PPi + CDPglycerol  (cytosol)
   Genes: KRAD_RS01950 and KRAD_RS01945
   KEGG R00856

14. Phosphatidylglycerol synthase (n-C12:0), EC 2.7.8.5
   Glycerol-3-phosphate + CDP-1,2-didodecanoylglycerol <-> CMP + Phosphatidylglycerophosphate didodecanoyl  (cytosol)
   Genes: KRAD_RS18510 and KRAD_RS18715 and KRAD_RS03635 and KRAD_RS17865

15. Phosphatidylglycerol synthase (n-C16:1), EC 2.7.8.5
   Glycerol-3-phosphate + CDP-1,2-dihexadec-9-enoylglycerol <-> CMP + Phosphatidylglycerophosphate dihexadec-9-enoyl  (cytosol)
   Genes: KRAD_RS18510 and KRAD_RS03635 and KRAD_RS18715 and KRAD_RS17865

16. glycerol-3-phosphate acyltransferase (C18:0), EC 2.3.1.15
   H+ + Glycerol-3-phosphate + Octadecanoyl-ACP -> ACP + 1-octadecanoyl-sn-glycerol 3-phosphate  (cytosol)

17. 1-octadecanoyl-sn-glycerol 3-phosphate O-acyltransferase (n-C18:0), EC 2.3.1.51
   2 H+ + Octadecanoyl-ACP + 1-octadecanoyl-sn-glycerol 3-phosphate -> ACP + 1,2-dioctadecanoyl-sn-glycerol 3-phosphate  (cytosol)
   Genes: KRAD_RS17820 and KRAD_RS12990

18. CDP-diacylglycerol synthetase (n-C18:0), EC 2.7.7.41
   CTP + 1,2-dioctadecanoyl-sn-glycerol 3-phosphate <-> PPi + H+ + CDP-1,2-dioctadecanoylglycerol  (cytosol)
   Genes: KRAD_RS03960

19. Phosphatidylserine syntase (n-C18:0), EC 2.7.8.8
   L-Serine + CDP-1,2-dioctadecanoylglycerol -> CMP + 2 H+ + phosphatidylserine dioctadecanoyl  (cytosol)

20. Phosphatidylserine decarboxylase (n-C18:0), EC 4.1.1.65
   2 H+ + phosphatidylserine dioctadecanoyl -> CO2 + phosphatidylethanolamine dioctadecanoyl  (cytosol)

21. 1-tetradecanoyl-sn-glycerol 3-phosphate O-acyltransferase (n-C12:0), EC 2.3.1.51
   H+ + Dodecanoyl-ACP + 1-dodecanoyl-sn-glycerol 3-phosphate -> ACP + 1,2-didodecanoyl-sn-glycerol 3-phosphate  (cytosol)
   Genes: KRAD_RS17820 and KRAD_RS12990

22. CDP-diacylglycerol synthetase (n-C12:0), EC 2.7.7.41
   CTP + 1,2-didodecanoyl-sn-glycerol 3-phosphate <-> PPi + H+ + CDP-1,2-didodecanoylglycerol  (cytosol)
   Genes: KRAD_RS03960

23. sn-Glycero-3-phosphocholine glycerophosphohydrolase, EC 3.1.4.2, 3.1.4.46
   H2O + Glycerophosphocholine -> H+ + Glycerol-3-phosphate + Choline  (cytosol)
   Genes: KRAD_RS09670 and KRAD_RS15870 and KRAD_RS01595 and KRAD_RS04510
   KEGG R01030

24. 1-hexadecanoyl-sn-glycerol 3-phosphate O-acyltransferase (n-C16:0), EC 2.3.1.51
   H+ + Palmitoyl-ACP + 1-hexadecanoyl-sn-glycerol 3-phosphate -> ACP + 1,2-dihexadecanoyl-sn-glycerol 3-phosphate  (cytosol)
   Genes: KRAD_RS17820 and KRAD_RS12990

25. CDP-diacylglycerol synthetase (n-C16:0), EC 2.7.7.41
   CTP + 1,2-dihexadecanoyl-sn-glycerol 3-phosphate <-> PPi + H+ + CDP-1,2-dihexadecanoylglycerol  (cytosol)
   Genes: KRAD_RS03960

26. 1-tetradec-7-enoyl-sn-glycerol 3-phosphate O-acyltransferase (n-C14:1), EC 2.3.1.51
   H+ + Tetradecenoyl-ACP + 1-tetradec-7-enoyl-sn-glycerol 3-phosphate -> ACP + 1,2-ditetradec-7-enoyl-sn-glycerol 3-phosphate  (cytosol)
   Genes: KRAD_RS17820 and KRAD_RS12990

27. CDP-diacylglycerol synthetase (n-C14:1), EC 2.7.7.41
   CTP + 1,2-ditetradec-7-enoyl-sn-glycerol 3-phosphate <-> PPi + H+ + CDP-1,2-ditetradec-7-enoylglycerol  (cytosol)
   Genes: KRAD_RS03960

28. 1-octadec-7-enoyl-sn-glycerol 3-phosphate O-acyltransferase (n-C18:1), EC 2.3.1.51
   H+ + Octadecenoyl-ACP + 1-octadec-11-enoyl-sn-glycerol 3-phosphate -> ACP + 1,2-dioctadec-11-enoyl-sn-glycerol 3-phosphate  (cytosol)
   Genes: KRAD_RS17820 and KRAD_RS12990

29. CDP-diacylglycerol synthetase (n-C18:1), EC 2.7.7.41
   CTP + 1,2-dioctadec-11-enoyl-sn-glycerol 3-phosphate <-> PPi + H+ + CDP-1,2-dioctadec-11-enoylglycerol  (cytosol)
   Genes: KRAD_RS03960

30. sn-Glycero-3-phosphoethanolamine glycerophosphohydrolase, EC 3.1.4.2, 3.1.4.46
   H2O + Glycerophosphoethanolamine -> H+ + Glycerol-3-phosphate + Aminoethanol  (cytosol)
   Genes: KRAD_RS09670 and KRAD_RS15870 and KRAD_RS01595 and KRAD_RS04510
   KEGG R01470

31. 1-hexadec-7-enoyl-sn-glycerol 3-phosphate O-acyltransferase (n-C16:1), EC 2.3.1.51
   H+ + Hexadecenoyl-ACP + 1-hexadec-9-enoyl-sn-glycerol 3-phosphate -> ACP + 1,2-dihexadec-9-enoyl-sn-glycerol 3-phosphate  (cytosol)
   Genes: KRAD_RS17820 and KRAD_RS12990

32. CDP-diacylglycerol synthetase (n-C16:1), EC 2.7.7.41
   CTP + 1,2-dihexadec-9-enoyl-sn-glycerol 3-phosphate <-> PPi + H+ + CDP-1,2-dihexadec-9-enoylglycerol  (cytosol)
   Genes: KRAD_RS03960